Metabolic pathways - Spirosoma aureum (part 8 of 8)
KEGG pathway spib01100
Organism: Spirosoma aureum (Prokaryotes > Bacteria > Bacteroidota > Spirosoma)
Projected from a reference pathway through KEGG orthologs, so not all of it need apply to this organism.

Further reactions:
* ITP <=> IMP. ITP + H2O <=> IMP + Diphosphate (R00720, EC 3.6.1.66). Catalysed by XTP/dITP diphosphohydrolase: rdgB.
* ITP <=> IDP. ATP + IDP <=> ADP + ITP (R00722, EC 2.7.4.6). Catalysed by nucleoside-diphosphate kinase: G8759_03495.
* Ethanol <=> Acetaldehyde. Ethanol + NADP+ <=> Acetaldehyde + NADPH + H+ (R00746, EC 1.1.1.2). Catalysed by alcohol dehydrogenase (NADP+): G8759_18985, G8759_28210.
* Ethanol <=> Acetaldehyde. Ethanol + NAD+ <=> Acetaldehyde + NADH + H+ (R00754, EC 1.1.1.1). Catalysed by alcohol dehydrogenase, propanol-preferring: adhP, G8759_22175.
* Mannitol <=> D-Fructose. Mannitol + NAD+ <=> D-Fructose + NADH + H+ (R00868, EC 1.1.1.67). Catalysed by mannitol 2-dehydrogenase: G8759_23960.
* D-Sorbitol <=> D-Fructose. D-Sorbitol + NAD+ <=> D-Fructose + NADH + H+ (R00875, EC 1.1.1.14). Catalysed by L-iditol 2-dehydrogenase: G8759_06365, G8759_32860.
* Dolichyl phosphate D-mannose <=> GDP-mannose + Dolichyl phosphate. GDP-mannose + Dolichyl phosphate <=> GDP + Dolichyl phosphate D-mannose (R01009, EC 2.4.1.83). Catalysed by dolichol-phosphate mannosyltransferase: G8759_03020, G8759_26030, G8759_34440.
* D-Ribose <=> D-Ribose 5-phosphate. ATP + D-Ribose <=> ADP + D-Ribose 5-phosphate (R01051, EC 2.7.1.15). Catalysed by ribokinase: rbsK (G8759_26595).
* ADP-ribose <=> D-Ribose 5-phosphate. ADP-ribose + H2O <=> AMP + D-Ribose 5-phosphate (R01054, EC 3.6.1.13, 3.6.1.-). Catalysed by ADP-ribose diphosphatase: G8759_22025.
* O-Acetyl-L-homoserine <=> L-Homocysteine. O-Acetyl-L-homoserine + Hydrogen sulfide <=> L-Homocysteine + Acetate (R01287, EC 2.5.1.49). Catalysed by O-acetylhomoserine (thiol)-lyase: G8759_12895.
* 2-Oxosuccinamate <=> Oxaloacetate. 2-Oxosuccinamate + H2O <=> Oxaloacetate + Ammonia (R00348, EC 3.5.1.3). Catalysed by omega-amidase: G8759_01460.
* Acyl-[acyl-carrier protein] <=> trans-2,3-Dehydroacyl-[acyl-carrier protein]. Acyl-[acyl-carrier protein] + NADP+ <=> trans-2,3-Dehydroacyl-[acyl-carrier protein] + NADPH + H+ (R01404, EC 1.3.1.10). Catalysed by enoyl-[acyl-carrier protein] reductase I: G8759_02570.
* 5-Methylcytosine <=> Thymine. 5-Methylcytosine + H2O <=> Thymine + Ammonia (R01411, EC 3.5.4.1). Catalysed by cytosine/creatinine deaminase: G8759_03195.
* 1,4-beta-D-Xylan <=> D-Xylose. D-Xylose + 1,4-beta-D-Xylan <=> 1,4-beta-D-Xylan + H2O (R01433, EC 3.2.1.37). Catalysed by xylan 1,4-beta-xylosidase: G8759_00295, G8759_22510, G8759_27610, G8759_34050.
* 2-Dehydro-3-deoxy-D-xylonate <=> Pyruvate. 2-Dehydro-3-deoxy-D-xylonate <=> Pyruvate + Glycolaldehyde (R01782, EC 4.1.2.28). Catalysed by 2-dehydro-3-deoxy-D-pentonate aldolase: G8759_13710.
* 2-Dehydro-3-deoxy-D-xylonate <=> 2,5-Dioxopentanoate. 2-Dehydro-3-deoxy-D-xylonate <=> 2,5-Dioxopentanoate + H2O (R09186, EC 4.2.1.141). Catalysed by 2-dehydro-3-deoxy-D-arabinonate dehydratase: G8759_29120.
* D-Xylose <=> D-Xylulose (R01432, EC 5.3.1.5). Catalysed by xylose isomerase: xylA.
* D-Xylose <=> Xylitol. Xylitol + Oxygen <=> D-Xylose + Hydrogen peroxide (R07152, EC 1.1.3.41). Catalysed by alditol oxidase: G8759_27035.
* Cob(I)alamin <=> Cobamide coenzyme. ATP + Cob(I)alamin <=> Triphosphate + Cobamide coenzyme (R01492, EC 2.5.1.17). Catalysed by cob(I)alamin adenosyltransferase: G8759_24105.
* Deoxycytidine <=> dCMP. dCMP + H2O <=> Deoxycytidine + Orthophosphate (R01664, EC 3.1.3.5). Catalysed by 5'-nucleotidase: G8759_11045, G8759_24580; 5'/3'-nucleotidase: surE.
* Deoxycytidine <=> dCMP. ATP + Deoxycytidine <=> ADP + dCMP (R01666, EC 2.7.1.74). Catalysed by deoxyadenosine/deoxycytidine kinase: G8759_21980.
* Pyridoxal <=> Pyridoxine. Pyridoxine + NADP+ <=> Pyridoxal + NADPH + H+ (R01708, EC 1.1.1.65). Catalysed by pyridoxine 4-dehydrogenase: G8759_09615.
* Pyridoxal <=> Pyridoxamine. Pyridoxamine + H2O + Oxygen <=> Pyridoxal + Ammonia + Hydrogen peroxide (R01710, EC 1.4.3.5). Catalysed by pyridoxamine 5'-phosphate oxidase: pdxH, G8759_15790.
* Pyridoxal <=> Pyridoxine. Pyridoxine + Oxygen <=> Pyridoxal + Hydrogen peroxide (R01711, EC 1.4.3.5). Catalysed by pyridoxamine 5'-phosphate oxidase: pdxH, G8759_15790.
* (R)-S-Lactoylglutathione <=> (R)-Lactate. (R)-S-Lactoylglutathione + H2O <=> Glutathione + (R)-Lactate (R01736, EC 3.1.2.6). Catalysed by hydroxyacylglutathione hydrolase: G8759_01185, G8759_07630, G8759_14415.
* 2-Keto-D-gluconic acid <=> D-Gluconic acid. D-Gluconic acid + FAD <=> 2-Keto-D-gluconic acid + FADH2 (R01741, EC 1.1.99.3). Catalysed by gluconate 2-dehydrogenase gamma chain: G8759_01540.
* O-Acetyl-L-homoserine <=> L-Homoserine. Acetyl-CoA + L-Homoserine <=> CoA + O-Acetyl-L-homoserine (R01776, EC 2.3.1.31). Catalysed by homoserine O-acetyltransferase/O-succinyltransferase: G8759_00505, metX.
* ADP-ribose <=> alpha-D-Ribose 1-phosphate. ADP-ribose + H2O <=> alpha-D-Ribose 1-phosphate + AMP (R01885, EC 3.6.1.21). Catalysed by ADP-sugar diphosphatase: G8759_04015.
* O-Acetyl-L-homoserine <=> L-Homocysteine. O-Acetyl-L-homoserine + Thiosulfate + Thioredoxin + H+ <=> L-Homocysteine + Sulfite + Thioredoxin disulfide + Acetate (R02026). Catalysed by cystathionine gamma-synthase: G8759_18110, G8759_18280; O-acetylhomoserine (thiol)-lyase: G8759_12895.
* Imidazole-4-acetaldehyde <=> Imidazole-4-acetate. Imidazole-4-acetaldehyde + NAD+ + H2O <=> Imidazole-4-acetate + NADH + H+ (R04065, EC 1.2.1.3). Catalysed by aldehyde dehydrogenase (NAD+): G8759_16070.
* N-Methylhistamine <=> Methylimidazole acetaldehyde. N-Methylhistamine + H2O + Oxygen <=> Methylimidazole acetaldehyde + Ammonia + Hydrogen peroxide (R04674, EC 1.4.3.4). Catalysed by monoamine oxidase: G8759_34365.
* Mannitol <=> D-Mannitol 1-phosphate. D-Mannitol 1-phosphate + H2O <=> Mannitol + Orthophosphate (R02167, EC 3.1.3.22). Catalysed by mannitol-1-/sugar-/sorbitol-6-/2-deoxyglucose-6-phosphatase: hxpB (G8759_31610).
* Nicotinamide-beta-riboside <=> Nicotinamide D-ribonucleotide. Nicotinamide D-ribonucleotide + H2O <=> Nicotinamide-beta-riboside + Orthophosphate (R02323, EC 3.1.3.5). Catalysed by 5'-nucleotidase: G8759_11045, G8759_24580; 5'/3'-nucleotidase: surE.
* Nicotinamide D-ribonucleotide <=> NAD+. ATP + Nicotinamide D-ribonucleotide <=> Diphosphate + NAD+ (R00137, EC 2.7.7.1, 2.7.7.18). Catalysed by nicotinate-nucleotide adenylyltransferase: G8759_01985; HTH-type transcriptional regulator, transcriptional repressor of NAD biosynthesis genes: G8759_26995.
* Nicotinamide-beta-riboside <=> Nicotinamide D-ribonucleotide. ATP + Nicotinamide-beta-riboside <=> ADP + Nicotinamide D-ribonucleotide (R02324, EC 2.7.1.22). Catalysed by HTH-type transcriptional regulator, transcriptional repressor of NAD biosynthesis genes: G8759_26995.
* L-Rhamnose <=> L-Rhamnulose (R02437, EC 5.3.1.14). Catalysed by L-rhamnose isomerase / sugar isomerase: G8759_21360.
* 2-Dehydro-3-deoxy-L-rhamnonate <=> (S)-Lactaldehyde. 2-Dehydro-3-deoxy-L-rhamnonate <=> (S)-Lactaldehyde + Pyruvate (R02261, EC 4.1.2.53). Catalysed by 2-dehydro-3-deoxy-L-rhamnonate aldolase: G8759_32850.
* 2-Dehydro-3-deoxy-L-rhamnonate <=> 2,4-Diketo-3-deoxy-L-fuconate. 2-Dehydro-3-deoxy-L-rhamnonate + NAD+ <=> 2,4-Diketo-3-deoxy-L-fuconate + NADH + H+ (R11339, EC 1.1.1.401). Catalysed by 2-dehydro-3-deoxy-L-rhamnonate dehydrogenase (NAD+): G8759_20310.
* 2,4-Diketo-3-deoxy-L-fuconate <=> (S)-Lactate. 2,4-Diketo-3-deoxy-L-fuconate + H2O <=> (S)-Lactate + Pyruvate (R10691, EC 3.7.1.26). Catalysed by 2,4-didehydro-3-deoxy-L-rhamnonate hydrolase: G8759_11305.
* Deoxyuridine <=> dUMP. ATP + Deoxyuridine <=> ADP + dUMP (R02099, EC 2.7.1.21). Catalysed by thymidine kinase: G8759_01225.
* Deoxyuridine <=> dUMP. dUMP + H2O <=> Deoxyuridine + Orthophosphate (R02102, EC 3.1.3.5). Catalysed by 5'-nucleotidase: G8759_11045, G8759_24580; 5'/3'-nucleotidase: surE.
* (R)-S-Lactoylglutathione <=> Methylglyoxal. (R)-S-Lactoylglutathione <=> Glutathione + Methylglyoxal (R02530, EC 4.4.1.5). Catalysed by lactoylglutathione lyase: G8759_09265.
* beta-D-Fructose 6-phosphate <=> alpha-D-Glucose 6-phosphate. alpha-D-Glucose 6-phosphate <=> beta-D-Fructose 6-phosphate (R02740, EC 5.3.1.9). Catalysed by glucose-6-phosphate isomerase: pgi.
* 2-Deoxy-D-ribose 5-phosphate <=> D-Glyceraldehyde 3-phosphate. 2-Deoxy-D-ribose 5-phosphate <=> D-Glyceraldehyde 3-phosphate + Acetaldehyde (R01066, EC 4.1.2.4). Catalysed by deoxyribose-phosphate aldolase: deoC (G8759_26445), G8759_33520.
* 2-Deoxy-D-ribose 5-phosphate <=> Deoxyribose. 2-Deoxy-D-ribose 5-phosphate + ADP <=> Deoxyribose + ATP (R02750, EC 2.7.1.15). Catalysed by ribokinase: rbsK.
* 3-Oxoacyl-[acyl-carrier protein] <=> (3R)-3-Hydroxyacyl-[acyl-carrier protein]. (3R)-3-Hydroxyacyl-[acyl-carrier protein] + NADP+ <=> 3-Oxoacyl-[acyl-carrier protein] + NADPH + H+ (R02767, EC 1.1.1.100). Catalysed by 3-oxoacyl-[acyl-carrier protein] reductase: G8759_05145, G8759_10605, G8759_11230, G8759_21245, G8759_23455, fabG.
* (3R)-3-Hydroxyacyl-[acyl-carrier protein] <=> trans-2,3-Dehydroacyl-[acyl-carrier protein]. (3R)-3-Hydroxyacyl-[acyl-carrier protein] <=> trans-2,3-Dehydroacyl-[acyl-carrier protein] + H2O (R10208, EC 4.2.1.59). Catalysed by 3-hydroxyacyl-[acyl-carrier-protein] dehydratase: G8759_28795; UDP-3-O-[3-hydroxymyristoyl] N-acetylglucosamine deacetylase / 3-hydroxyacyl-[acyl-carrier-protein] dehydratase: G8759_10815.
* UDP-N-acetylmuramoyl-L-alanine <=> UDP-N-acetylmuramoyl-L-alanyl-D-glutamate. ATP + UDP-N-acetylmuramoyl-L-alanine + D-Glutamate <=> ADP + Orthophosphate + UDP-N-acetylmuramoyl-L-alanyl-D-glutamate (R02783, EC 6.3.2.9). Catalysed by UDP-N-acetylmuramoylalanine--D-glutamate ligase: murD (G8759_34885).
* UDP-N-acetylmuramoyl-L-alanyl-gamma-D-glutamyl-L-lysine <=> UDPMurNAc(oyl-L-Ala-D-gamma-Glu-L-Lys-D-Ala-D-Ala). ATP + UDP-N-acetylmuramoyl-L-alanyl-gamma-D-glutamyl-L-lysine + D-Alanyl-D-alanine <=> ADP + Orthophosphate + UDPMurNAc(oyl-L-Ala-D-gamma-Glu-L-Lys-D-Ala-D-Ala) (R04573, EC 6.3.2.10). Catalysed by Alr-MurF fusion protein: G8759_13340; UDP-N-acetylmuramoyl-tripeptide--D-alanyl-D-alanine ligase: G8759_11090.
* UDPMurNAc(oyl-L-Ala-D-gamma-Glu-L-Lys-D-Ala-D-Ala) <=> MurAc(oyl-L-Ala-D-gamma-Glu-L-Lys-D-Ala-D-Ala)-diphospho-undecaprenol. UDPMurNAc(oyl-L-Ala-D-gamma-Glu-L-Lys-D-Ala-D-Ala) + di-trans,poly-cis-Undecaprenyl phosphate <=> UMP + MurAc(oyl-L-Ala-D-gamma-Glu-L-Lys-D-Ala-D-Ala)-diphospho-undecaprenol (R05629, EC 2.7.8.13). Catalysed by phospho-N-acetylmuramoyl-pentapeptide-transferase: G8759_34935.
* MurAc(oyl-L-Ala-D-gamma-Glu-L-Lys-D-Ala-D-Ala)-diphospho-undecaprenol <=> Undecaprenyl-diphospho-N-acetylmuramoyl-(N-acetylglucosamine)-L-alanyl-gamma-D-glutamyl-L-lysyl-D-alanyl-D-alanine. MurAc(oyl-L-Ala-D-gamma-Glu-L-Lys-D-Ala-D-Ala)-diphospho-undecaprenol + UDP-N-acetyl-alpha-D-glucosamine <=> Undecaprenyl-diphospho-N-acetylmuramoyl-(N-acetylglucosamine)-L-alanyl-gamma-D-glutamyl-L-lysyl-D-alanyl-D-alanine + UDP (R05662, EC 2.4.1.227). Catalysed by UDP-N-acetylglucosamine--N-acetylmuramyl-(pentapeptide) pyrophosphoryl-undecaprenol N-acetylglucosamine transferase: murG.
* XTP <=> Xanthosine 5'-phosphate. XTP + H2O <=> Xanthosine 5'-phosphate + Diphosphate (R02720, EC 3.6.1.66). Catalysed by XTP/dITP diphosphohydrolase: rdgB.
* 5-Hydroxyindoleacetaldehyde <=> Serotonin. Serotonin + H2O + Oxygen <=> 5-Hydroxyindoleacetaldehyde + Ammonia + Hydrogen peroxide (R02908, EC 1.4.3.4). Catalysed by monoamine oxidase: G8759_34365.
* Pantetheine <=> Pantetheine 4'-phosphate. ATP + Pantetheine <=> ADP + Pantetheine 4'-phosphate (R02971, EC 2.7.1.33). Catalysed by type III pantothenate kinase: G8759_05455, G8759_16325.
* UDP-N-acetylmuramoyl-L-alanine <=> UDP-N-acetylmuramate. ATP + UDP-N-acetylmuramate + L-Alanine <=> ADP + Orthophosphate + UDP-N-acetylmuramoyl-L-alanine (R03193, EC 6.3.2.8). Catalysed by UDP-N-acetylmuramate--alanine ligase: G8759_34870.
* O-Acetyl-L-homoserine <=> L-Cystathionine. O-Acetyl-L-homoserine + L-Cysteine <=> L-Cystathionine + Acetate (R03217, EC 2.5.1.48). Catalysed by cystathionine gamma-synthase: G8759_18110, G8759_18280.
* 4-Trimethylammoniobutanal <=> 4-Trimethylammoniobutanoate. 4-Trimethylammoniobutanal + NAD+ + H2O <=> 4-Trimethylammoniobutanoate + NADH + H+ (R03283, EC 1.2.1.3). Catalysed by aldehyde dehydrogenase (NAD+): G8759_16070.
* 3-Carboxy-cis,cis-muconate <=> 3,4-Dihydroxybenzoate. 3,4-Dihydroxybenzoate + Oxygen <=> 3-Carboxy-cis,cis-muconate (R01631, EC 1.13.11.3). Catalysed by protocatechuate 3,4-dioxygenase, beta subunit: G8759_25495.
* 2-Carboxy-2,5-dihydro-5-oxofuran-2-acetate <=> 2-Oxo-2,3-dihydrofuran-5-acetate. 2-Carboxy-2,5-dihydro-5-oxofuran-2-acetate <=> 2-Oxo-2,3-dihydrofuran-5-acetate + CO2 (R03470, EC 4.1.1.44). Catalysed by 4-carboxymuconolactone decarboxylase: G8759_15175, G8759_16950.
* 3'-AMP <=> Adenosine. 3'-AMP + H2O <=> Adenosine + Orthophosphate (R01562, EC 3.1.3.6). Catalysed by 5'/3'-nucleotidase: surE.
* 3'-UMP <=> Uridine. 3'-UMP + H2O <=> Uridine + Orthophosphate (R01877, EC 3.1.3.6). Catalysed by 5'/3'-nucleotidase: surE.
* Carbamate <=> Carbamoyl phosphate. ATP + Carbamate <=> ADP + Carbamoyl phosphate (R01395, EC 6.3.5.5). Catalysed by carbamoyl-phosphate synthase large subunit: carB; carbamoyl-phosphate synthase small subunit: carA.
* D-Allose 6-phosphate <=> D-Allulose 6-phosphate (R09030, EC 5.3.1.6). Catalysed by ribose 5-phosphate isomerase B: rpiB.
* L-Selenocysteine <=> L-Alanine + Hydrogen selenide. L-Selenocysteine + Reduced acceptor <=> Hydrogen selenide + L-Alanine + Acceptor (R03599, EC 4.4.1.16). Catalysed by cysteine desulfurase / selenocysteine lyase: G8759_30880.
* Hydrogen selenide <=> Selenophosphoric acid. ATP + Hydrogen selenide + H2O <=> AMP + Selenophosphoric acid + Orthophosphate (R03595, EC 2.7.9.3). Catalysed by selenide, water dikinase: selD (G8759_07645).
* Selenophosphoric acid <=> L-Selenocysteinyl-tRNA(Sec). L-Seryl-tRNA(Sec) + Selenophosphoric acid <=> L-Selenocysteinyl-tRNA(Sec) + Orthophosphate (R08219, EC 2.9.1.1). Catalysed by L-seryl-tRNA(Ser) seleniumtransferase: G8759_16735.
* Glutaminyl-tRNA <=> L-Glutamine. ATP + L-Glutamine + tRNA(Gln) <=> AMP + Diphosphate + Glutaminyl-tRNA (R03652, EC 6.1.1.18). Catalysed by glutaminyl-tRNA synthetase: G8759_25790.
* Aminoacetone <=> Methylglyoxal. Aminoacetone + H2O + Oxygen <=> Methylglyoxal + Ammonia + Hydrogen peroxide (R02529, EC 1.4.3.4). Catalysed by monoamine oxidase: G8759_34365.
* Phylloquinone <=> Phylloquinol. Phylloquinone + NADH + H+ <=> Phylloquinol + NAD+ (R03816, EC 1.6.5.2). Catalysed by NAD(P)H dehydrogenase (quinone): G8759_15190, G8759_22180; NAD(P)H dehydrogenase (quinone): G8759_27780.
* Glutaminyl-tRNA <=> L-Glutamyl-tRNA(Gln). Glutaminyl-tRNA + L-Glutamate + Orthophosphate + ADP <=> L-Glutamyl-tRNA(Gln) + L-Glutamine + ATP + H2O (R03905, EC 6.3.5.7). Catalysed by aspartyl-tRNA(Asn)/glutamyl-tRNA(Gln) amidotransferase subunit A: gatA (G8759_33250); aspartyl-tRNA(Asn)/glutamyl-tRNA(Gln) amidotransferase subunit B: gatB (G8759_00945); aspartyl-tRNA(Asn)/glutamyl-tRNA(Gln) amidotransferase subunit C: gatC (G8759_02345).
* 3'-CMP <=> Cytidine. 3'-CMP + H2O <=> Cytidine + Orthophosphate (R02370, EC 3.1.3.6). Catalysed by 5'/3'-nucleotidase: surE.
* 3-Hydroxyisovaleryl-CoA <=> 3-Methylcrotonyl-CoA. 3-Hydroxyisovaleryl-CoA <=> 3-Methylcrotonyl-CoA + H2O (R04137, EC 4.2.1.17). Catalysed by 3-hydroxyacyl-CoA dehydrogenase / enoyl-CoA hydratase / 3-hydroxybutyryl-CoA epimerase: G8759_34390.
* Globoside <=> alpha-D-Galactosyl-(1->4)-beta-D-galactosyl-(1->4)-beta-D-glucosyl-(1<->1)-ceramide. alpha-D-Galactosyl-(1->4)-beta-D-galactosyl-(1->4)-beta-D-glucosyl-(1<->1)-ceramide + N-Acetyl-D-galactosamine <=> Globoside + H2O (R04184, EC 3.2.1.52). Catalysed by hexosaminidase: G8759_05835, G8759_12810, G8759_16720, G8759_24445, G8759_29390, G8759_32435, G8759_32725.
* alpha-D-Galactosyl-(1->4)-beta-D-galactosyl-(1->4)-beta-D-glucosyl-(1<->1)-ceramide <=> Lactosylceramide. alpha-D-Galactosyl-(1->4)-beta-D-galactosyl-(1->4)-beta-D-glucosyl-(1<->1)-ceramide + H2O <=> D-Galactose + Lactosylceramide (R03618, EC 3.2.1.22). Catalysed by alpha-galactosidase: G8759_33350.
* (2S,3S)-3-Hydroxy-2-methylbutanoyl-CoA <=> 2-Methylacetoacetyl-CoA. (2S,3S)-3-Hydroxy-2-methylbutanoyl-CoA + NAD+ <=> 2-Methylacetoacetyl-CoA + NADH + H+ (R04203, EC 1.1.1.35). Catalysed by 3-hydroxyacyl-CoA dehydrogenase / enoyl-CoA hydratase / 3-hydroxybutyryl-CoA epimerase: G8759_34390.
* (2S,3S)-3-Hydroxy-2-methylbutanoyl-CoA <=> 2-Methylbut-2-enoyl-CoA. (2S,3S)-3-Hydroxy-2-methylbutanoyl-CoA <=> 2-Methylbut-2-enoyl-CoA + H2O (R04204, EC 4.2.1.17). Catalysed by 3-hydroxyacyl-CoA dehydrogenase / enoyl-CoA hydratase / 3-hydroxybutyryl-CoA epimerase: G8759_34390.
* 2-Methylbut-2-enoyl-CoA <=> (S)-2-Methylbutanoyl-CoA. (S)-2-Methylbutanoyl-CoA + Acceptor <=> 2-Methylbut-2-enoyl-CoA + Reduced acceptor (R03172, EC 1.3.8.1, 1.3.8.7). Catalysed by butyryl-CoA dehydrogenase: G8759_08035; acyl-CoA dehydrogenase: G8759_06830.
* (1E)-4-Oxobut-1-ene-1,2,4-tricarboxylate <=> (1E,3E)-4-Hydroxybuta-1,3-diene-1,2,4-tricarboxylate (R07839, EC 5.3.2.8). Catalysed by 4-oxalomesaconate tautomerase: G8759_04365.
* O-1-Alk-1-enyl-2-acyl-sn-glycero-3-phosphoethanolamine <=> 1-Alkenyl-2-acylglycerol. O-1-Alk-1-enyl-2-acyl-sn-glycero-3-phosphoethanolamine + H2O <=> 1-Alkenyl-2-acylglycerol + Ethanolamine phosphate (R07381, EC 3.1.4.3). Catalysed by phospholipase C: G8759_24695.
* N-Acetyl-D-galactosaminyl-(N-acetylneuraminyl)-D-galactosyl-D-glucosylceramide <=> GM3. N-Acetyl-D-galactosaminyl-(N-acetylneuraminyl)-D-galactosyl-D-glucosylceramide + H2O <=> GM3 + N-Acetyl-D-galactosamine (R04586, EC 3.2.1.52). Catalysed by hexosaminidase: G8759_05835, G8759_12810, G8759_16720, G8759_24445, G8759_29390, G8759_32435, G8759_32725.
* 5-Hydroxyindoleacetaldehyde <=> 5-Hydroxyindoleacetate. 5-Hydroxyindoleacetaldehyde + NAD+ + H2O <=> 5-Hydroxyindoleacetate + H+ + NADH (R04903, EC 1.2.1.3). Catalysed by aldehyde dehydrogenase (NAD+): G8759_16070.
* 5-Hydroxykynurenamine <=> 4,6-Dihydroxyquinoline. 5-Hydroxykynurenamine + H2O + Oxygen <=> 4,6-Dihydroxyquinoline + Ammonia + Hydrogen peroxide + H2O (R04908, EC 1.4.3.4). Catalysed by monoamine oxidase: G8759_34365.
* 5-Hydroxykynurenamine <=> 5-Hydroxykynurenine. 5-Hydroxykynurenamine + CO2 <=> 5-Hydroxykynurenine (R04909, EC 4.1.1.28). Catalysed by aromatic-L-amino-acid/L-tryptophan decarboxylase: G8759_13600.
* Se-Methyl-L-selenocysteine <=> Methaneselenol. Se-Methyl-L-selenocysteine + H2O <=> Pyruvate + Ammonia + Methaneselenol (R09366, EC 4.4.1.1). Catalysed by cystathionine gamma-lyase: G8759_02485.
* L-Selenocysteine <=> L-Selenocystathionine. O-Phosphorylhomoserine + L-Selenocysteine <=> L-Selenocystathionine + Orthophosphate (R04944, EC 2.5.1.48). Catalysed by cystathionine gamma-synthase: G8759_18110, G8759_18280.
* Selenohomocysteine <=> L-Selenomethionine. Selenohomocysteine + 5-Methyltetrahydropteroyltri-L-glutamate <=> L-Selenomethionine + Tetrahydropteroyltri-L-glutamate (R09365, EC 2.1.1.13, 2.1.1.14). Catalysed by 5-methyltetrahydrofolate--homocysteine methyltransferase: metH; 5-methyltetrahydropteroyltriglutamate--homocysteine methyltransferase: G8759_26945, metE.
* L-Selenomethionine <=> Methaneselenol. L-Selenomethionine + H2O <=> Methaneselenol + Ammonia + 2-Oxobutanoate (R04770, EC 4.4.1.1). Catalysed by cystathionine gamma-lyase: G8759_02485.
* L-Selenomethionine <=> Selenomethionyl-tRNA(Met). ATP + L-Selenomethionine + tRNA(Met) <=> AMP + Diphosphate + Selenomethionyl-tRNA(Met) (R04773, EC 6.1.1.10). Catalysed by methionyl-tRNA synthetase: metG (G8759_18220).
* L-Selenocysteine <=> L-Selenocystathionine. O-Succinyl-L-homoserine + L-Selenocysteine <=> L-Selenocystathionine + Succinate (R04946, EC 2.5.1.48). Catalysed by cystathionine gamma-synthase: G8759_18110, G8759_18280.
* D-Urobilinogen <=> Bilirubin beta-diglucuronide. Bilirubin beta-diglucuronide + 2 H2O + 3 Reduced acceptor <=> D-Urobilinogen + 2 D-Glucuronate + 3 Acceptor (R04979, EC 3.2.1.31). Catalysed by beta-glucuronidase: G8759_05740.
* GA2 <=> Lactosylceramide. GA2 + H2O <=> Lactosylceramide + N-Acetyl-D-galactosamine (R03492, EC 3.2.1.52). Catalysed by hexosaminidase: G8759_05835, G8759_12810, G8759_16720, G8759_24445, G8759_29390, G8759_32435, G8759_32725.
* Guanosine 3'-phosphate <=> Guanosine. Guanosine 3'-phosphate + H2O <=> Guanosine + Orthophosphate (R02148, EC 3.1.3.6). Catalysed by 5'/3'-nucleotidase: surE.
* trans-3-Chloroacrylic acid <=> trans-3-Chloroallyl aldehyde. trans-3-Chloroallyl aldehyde + H2O <=> trans-3-Chloroacrylic acid + 2 H+ (R05237, EC 1.2.1.3). Catalysed by aldehyde dehydrogenase (NAD+): G8759_16070.
* trans-3-Chloroallyl aldehyde <=> trans-3-Chloro-2-propene-1-ol. trans-3-Chloro-2-propene-1-ol + NAD+ <=> trans-3-Chloroallyl aldehyde + NADH + H+ (R05233, EC 1.1.1.1). Catalysed by alcohol dehydrogenase, propanol-preferring: adhP, G8759_22175.
* cis-3-Chloroacrylic acid <=> cis-3-Chloroallyl aldehyde. cis-3-Chloroallyl aldehyde + H2O <=> cis-3-Chloroacrylic acid + 2 H+ (R05238, EC 1.2.1.3). Catalysed by aldehyde dehydrogenase (NAD+): G8759_16070.
* cis-3-Chloroallyl aldehyde <=> cis-3-Chloro-2-propene-1-ol. cis-3-Chloro-2-propene-1-ol + NAD+ <=> cis-3-Chloroallyl aldehyde + NADH + H+ (R05234, EC 1.1.1.1). Catalysed by alcohol dehydrogenase, propanol-preferring: adhP, G8759_22175.
* Chloroacetic acid <=> Chloroacetaldehyde. Chloroacetaldehyde + NAD+ + H2O <=> Chloroacetic acid + NADH + H+ (R05286, EC 1.2.1.3). Catalysed by aldehyde dehydrogenase (NAD+): G8759_16070.
* cis-2-Chloro-4-carboxymethylenebut-2-en-1,4-olide <=> 2-Chloromaleylacetate. cis-2-Chloro-4-carboxymethylenebut-2-en-1,4-olide + H2O <=> 2-Chloromaleylacetate (R05511, EC 3.1.1.45). Catalysed by carboxymethylenebutenolidase: G8759_01725, G8759_14950.
* 4-Chlorocatechol <=> 5-Chloro-2-hydroxymuconic semialdehyde. 4-Chlorocatechol + Oxygen <=> 5-Chloro-2-hydroxymuconic semialdehyde (R05406, EC 1.13.11.2). Catalysed by catechol 2,3-dioxygenase: G8759_04110.
* L-Allothreonine <=> Glycine. L-Allothreonine <=> Glycine + Acetaldehyde (R06171, EC 4.1.2.48). Catalysed by threonine aldolase: G8759_20390.
* (6Z,9Z,12Z)-Octadecatrienoic acid <=> Linoleate. Linoleate + 2 Reduced ferredoxin + Oxygen + 2 H+ <=> (6Z,9Z,12Z)-Octadecatrienoic acid + 2 Oxidized ferredoxin + 2 H2O (R07063, EC 1.14.19.46). Catalysed by sn-1 linoleoyl-lipid 6-desaturase: G8759_25875.
* 4-Fluoromuconolactone <=> 2-Maleylacetate. 4-Fluoromuconolactone + H2O <=> 2-Maleylacetate + Hydrofluoric acid (R08121, EC 3.1.1.45). Catalysed by carboxymethylenebutenolidase: G8759_01725, G8759_14950.
* 1D-chiro-Inositol <=> 1-Keto-D-chiro-inositol. 1D-chiro-Inositol + NAD+ <=> 1-Keto-D-chiro-inositol + NADH + H+ (R09951, EC 1.1.1.369). Catalysed by myo-inositol 2-dehydrogenase / D-chiro-inositol 1-dehydrogenase: G8759_35285.
* 1-Keto-D-chiro-inositol <=> 2,4,6/3,5-Pentahydroxycyclohexanone (R09952, EC 5.3.99.11). Catalysed by 2-keto-myo-inositol isomerase: G8759_05315.
* Linamarin <=> Acetone cyanohydrin. Linamarin + H2O <=> Acetone cyanohydrin + beta-D-Glucose (R10040, EC 3.2.1.21). Catalysed by beta-glucosidase: G8759_00495, G8759_14075; beta-glucosidase: G8759_08865.
* (2-Amino-1-hydroxyethyl)phosphonate <=> Glycine. (2-Amino-1-hydroxyethyl)phosphonate + Oxygen <=> Glycine + Orthophosphate (R10722, EC 1.13.11.78). Catalysed by 2-amino-1-hydroxyethylphosphonate dioxygenase (glycine-forming): G8759_17555.
* (S)-2-Aminobutanoate <=> 2-Oxobutanoate. (S)-2-Aminobutanoate + 2-Oxoglutarate <=> 2-Oxobutanoate + L-Glutamate (R10991, EC 2.6.1.42). Catalysed by branched-chain amino acid aminotransferase: G8759_02550, G8759_24110.
* H. pylori KDO2-lipid IVA <=> Stearoyl-KDO2-lipid IVA. Octadecanoyl-[acyl-carrier protein] + H. pylori KDO2-lipid IVA <=> Stearoyl-KDO2-lipid IVA + Acyl-carrier protein (R12193, EC 2.3.1.-). Catalysed by Kdo2-lipid IVA lauroyltransferase/acyltransferase: G8759_24510.
* Acyl-[acyl-carrier protein] <=> Acyl phosphate. Acyl-[acyl-carrier protein] + Orthophosphate <=> Acyl phosphate + Acyl-carrier protein (R12240, EC 2.3.1.274). Catalysed by phosphate acyltransferase: plsX (G8759_03980).
* Daidzin <=> Daidzein. Daidzin + H2O <=> Daidzein + beta-D-Glucose (R13051, EC 3.2.1.21). Catalysed by beta-glucosidase: G8759_00495, G8759_14075; beta-glucosidase: G8759_08865.
* beta-L-Fucopyranose <=> L-Fucono-1,5-lactone. beta-L-Fucopyranose + NADP+ <=> L-Fucono-1,5-lactone + NADPH + H+ (R13105, EC 1.1.1.435). Catalysed by L-fucose dehydrogenase: G8759_03360, G8759_11315.
* Acyl-[acyl-carrier protein] + Malonyl-[acyl-carrier protein] <=> 3-Oxoacyl-[acyl-carrier protein] + CO2 + Acyl-carrier protein (R02768, EC 2.3.1.179). Catalysed by 3-oxoacyl-[acyl-carrier-protein] synthase II: fabF, G8759_28790, G8759_28800.

Other genes on the map:
* G8759_02750: c-type cytochrome [K00406]
* G8759_02725: acyl-CoA desaturase [K00507; EC 1.14.19.1]
* G8759_24585: acyl-CoA desaturase [K00507; EC 1.14.19.1]
* atpB (G8759_08290): F0F1 ATP synthase subunit A [K02108]
* G8759_08300: F0F1 ATP synthase subunit B [K02109]
* atpE (G8759_08295): ATP synthase F0 subunit C [K02110]
* G8759_05905: F0F1 ATP synthase subunit alpha [K02111; EC 7.1.2.2, 7.2.2.1]
* G8759_03710: F0F1 ATP synthase subunit beta [K02112; EC 7.1.2.2, 7.2.2.1]
* atpH (G8759_08305): ATP synthase F1 subunit delta [K02113]
* atpC (G8759_03700): ATP synthase F1 subunit epsilon [K02114]
* atpG (G8759_05900): ATP synthase F1 subunit gamma [K02115]
* G8759_35615: cytochrome c oxidase subunit I [K02274; EC 7.1.1.9]
* G8759_35620: cytochrome c oxidase subunit II [K02275; EC 7.1.1.9]
* G8759_04880: heme-copper oxidase subunit III [K02276; EC 7.1.1.9]
* G8759_35595: cytochrome oxidase subunit III [K02276; EC 7.1.1.9]
* G8759_35600: cytochrome oxidase subunit III [K02276; EC 7.1.1.9]
* G8759_35590: cytochrome C oxidase subunit IV family protein [K02277; EC 7.1.1.9]
* nagB (G8759_01410): glucosamine-6-phosphate deaminase [K02564; EC 3.5.99.6]
* G8759_19635: glucosamine-6-phosphate deaminase [K02564; EC 3.5.99.6]
* G8759_12210: glycosyltransferase family 9 protein [K02843; EC 2.4.99.24]
* G8759_34945: transpeptidase family protein [K03587; EC 3.4.16.4]
* mtgA (G8759_24165): monofunctional biosynthetic peptidoglycan transglycosylase [K03814; EC 2.4.99.28]
* G8759_04450: NAD(P)/FAD-dependent oxidoreductase [K03885; EC 1.6.5.9]
* G8759_27510: NAD(P)/FAD-dependent oxidoreductase [K03885; EC 1.6.5.9]
* G8759_07085: penicillin-binding protein [K05366; EC 2.4.99.28, 3.4.16.4]
* G8759_08270: penicillin-binding protein [K05366; EC 2.4.99.28, 3.4.16.4]
* pbpC (G8759_35330): penicillin-binding protein 1C [K05367; EC 2.4.99.28]
* G8759_08405: peptidoglycan glycosyltransferase [K05515; EC 3.4.16.4]
* G8759_01505: peptidase S13 [K07259; EC 3.4.16.4, 3.4.21.-]
* dacB (G8759_29240): D-alanyl-D-alanine carboxypeptidase/D-alanyl-D-alanine-endopeptidase [K07259; EC 3.4.16.4, 3.4.21.-]
* G8759_04665: carbohydrate-binding protein [K08738]
* G8759_11185: carbohydrate-binding protein [K08738]
* G8759_12120: PKD domain-containing protein [K08738]
* G8759_15605: c-type cytochrome [K08738]
* G8759_30165: cytochrome C [K08738]
* crtI (G8759_08155): phytoene desaturase [K10210; EC 1.14.99.44]
* ccoN (G8759_02740): cytochrome-c oxidase, cbb3-type subunit I [K15862; EC 7.1.1.9]
* G8759_27445: DoxX family protein [K16937; EC 1.8.5.2]
* G8759_00070: VCBS repeat-containing protein [K21162]
* G8759_03570: VCBS repeat-containing protein [K21162]
* G8759_18655: VCBS repeat-containing protein [K21162]
* G8759_24630: VCBS repeat-containing protein [K21162]
* G8759_34135: CRTAC1 family protein [K21162]
* G8759_35245: VCBS repeat-containing protein [K21162]
* G8759_35250: VCBS repeat-containing protein [K21162]
* G8759_27730: LLM class flavin-dependent oxidoreductase [K26058; EC 1.14.14.181]

Modules complete in this genome:
* Lysine biosynthesis, DAP aminotransferase pathway, aspartate => lysine (M00527)
* Valine/isoleucine biosynthesis, pyruvate => valine / 2-oxobutanoate => isoleucine (M00019)
* Cysteine biosynthesis, serine => cysteine (M00021)
* Tryptophan biosynthesis, chorismate => tryptophan (M00023)
* Tetrahydrofolate biosynthesis, GTP => THF (M00126)
* C10-C20 isoprenoid biosynthesis, bacteria (M00364)
* Histidine biosynthesis, PRPP => histidine (M00026)
* Ornithine biosynthesis, glutamate => ornithine (M00028)
* Pyrimidine degradation, uracil => beta-alanine, thymine => 3-aminoisobutanoate (M00046)
* De novo purine biosynthesis, PRPP + glutamine => IMP (M00048)
* Adenine ribonucleotide biosynthesis, IMP => ADP,ATP (M00049)
* Guanine ribonucleotide biosynthesis, IMP => GDP,GTP (M00050)
* Pyrimidine ribonucleotide biosynthesis, UMP => UDP/UTP,CDP/CTP (M00052)
* Deoxyribonucleotide biosynthesis, ADP/GDP/CDP/UDP => dATP/dGTP/dCTP/dUTP (M00053)
* beta-Oxidation, acyl-CoA synthesis (M00086)
* CMP-KDO biosynthesis, ribulose-5P => CMP-KDO (M00063)
* ADP-LDmanHep biosynthesis, sedoheptulose-7P => ADP-LDmanHep (M00064)
* Cysteine biosynthesis, homocysteine + serine => cysteine (M00338)
* NADH:quinone oxidoreductase, prokaryotes (M00144)
* Citrate cycle, first carbon oxidation, oxaloacetate => 2-oxoglutarate (M00010)
* Citrate cycle, second carbon oxidation, 2-oxoglutarate => oxaloacetate (M00011)
* Glycolysis, core module involving three-carbon compounds (M00002)
* Gluconeogenesis, oxaloacetate => fructose-6P (M00003)
* Pentose phosphate pathway (Pentose phosphate cycle) (M00004)
* PRPP biosynthesis, ribose-5P => PRPP (M00005)
* Pentose phosphate pathway, oxidative phase, glucose-6P => ribulose-5P (M00006)
* Glycolysis (Embden-Meyerhof pathway), glucose => pyruvate (M00001)
* NAD biosynthesis, aspartate => quinolinate => NAD (M00115)
* Pantothenate biosynthesis, valine/L-aspartate => pantothenate (M00119)
* Pentose phosphate pathway, non-oxidative phase, fructose-6P => ribose-5P (M00007)
* Citrate cycle (TCA cycle, Krebs cycle) (M00009)
* Proline biosynthesis, glutamate => proline (M00015)
* Threonine biosynthesis, aspartate => homoserine => threonine (M00018)
* Coenzyme A biosynthesis, pantothenate => CoA (M00120)
* Heme biosynthesis, plants and bacteria, glutamate => heme (M00121)
* Biotin biosynthesis, pimeloyl-ACP/CoA => biotin (M00123)
* Lycopene biosynthesis, geranylgeranyl-PP => lycopene (M00097)
* Isoleucine biosynthesis, pyruvate => 2-oxobutanoate (M00535)
* Cytochrome c oxidase, prokaryotes (M00155)
* UDP-Glc biosynthesis, Glc => UDP-Glc (M00549)
* Glycine cleavage system (M00621)
* Isoleucine biosynthesis, threonine => 2-oxobutanoate => isoleucine (M00570)
* Galacturonate degradation, bacteria, galacturonate => pyruvate + glyceraldehyde-3P (M00631)
* F-type ATPase, prokaryotes and chloroplasts (M00157)
* Phosphate acetyltransferase-acetate kinase pathway, acetyl-CoA => acetate (M00579)
* Leucine biosynthesis, 2-oxoisovalerate => 2-oxoisocaproate (M00432)
* Fatty acid biosynthesis, initiation (M00082)
* Fatty acid biosynthesis, elongation (M00083)
* Pyruvate oxidation, pyruvate => acetyl-CoA (M00307)
* beta-Oxidation (M00087)
* Phosphatidylethanolamine (PE) biosynthesis, PA => PS => PE (M00093)
* dTDP-L-Rha biosynthesis, Glc-1P => dTDP-L-Rha (M00793)
* Lipoic acid biosynthesis, plants and bacteria, octanoyl-ACP => dihydrolipoyl-E2/H (M00881)
* Molybdenum cofactor biosynthesis, GTP => molybdenum cofactor (M00880)
* Proline degradation, proline => glutamate (M00970)
* Proline metabolism (M00972)
* Guanine ribonucleotide degradation, GMP => Urate (M00959)
* Adenine ribonucleotide degradation, AMP => Urate (M00958)
* Thiamine salvage pathway, HMP/HET => TMP (M00899)
* GDP-L-Fuc biosynthesis, GDP-Man => GDP-L-Fuc (M01016)
* UDP-GlcA/GalA biosynthesis, UDP-Glc => UDP-GlcA => UDP-GalA (M00999)
* UDP-ManNAc3NAcA biosynthesis, UDP-GlcNAc => UDP-ManNAc3NAcA (M01035)
* GDP-D-Rha4N biosynthesis, Fru-6P => GDP-D-Rha4N (M01006)
* UDP-Galf biosynthesis, UDP-Glc => UDP-Galf (M01004)
* dTDP-D-Fuc4NAc biosynthesis, Glc-1P => dTDP-D-Fuc4NAc (M01025)
* Zeaxanthin biosynthesis, lycopene => beta-carotene => zeaxanthin (M01045)
* GDP-Man biosynthesis, Fru-6P => GDP-Man (M01000)
